AGORA2 Enterococcus casseliflavus EC10: Cholesterol metabolism
Organism: Enterococcus casseliflavus EC10
6 reactions and 7 genes.

1. Dimethylallyltranstransferase (DMATT), EC 2.5.1.1
   Dimethylallyl diphosphate + Isopentenyl diphosphate → Geranyl diphosphate + Diphosphate  (cytosol)
   Genes: unknown genes and ECAG_RS03170

2. Geranyltranstransferase (GRTT), EC 2.5.1.10
   Geranyl diphosphate + Isopentenyl diphosphate → Farnesyl diphosphate + Diphosphate  (cytosol)
   Genes: (unknown gene and ECAG_RS03170 and unknown genes or ECAG_RS03170

3. farnesyl-diphosphate:farnesyl-diphosphate farnesyltransferase (4,4-diapophytoene forming) (FRDPFT)
   2 Farnesyl diphosphate → Dehydrosqualene + 2 Diphosphate  (cytosol)
   Genes: ECAG_RS02855

4. Farnesyltranstransferase (FRTT), EC 2.5.1.29
   Farnesyl diphosphate + Isopentenyl diphosphate → 2-trans,6-trans,10-trans-geranylgeranyl diphosphate(3-) + Diphosphate  (cytosol)
   Genes: (ECAG_RS08245 or ECAG_RS15525) or ECAG_RS15520

5. Farnesyltranstransferase (Trans, Trans, Cis-Geranylgeranyl Diphosphate-Generating) (FT), EC 2.5.1.-
   Farnesyl diphosphate + Isopentenyl diphosphate → Diphosphate + trans,trans,cis-Geranylgeranyl diphosphate  (cytosol)
   Genes: ECAG_RS12835

6. Squalene epoxidase (nad[c]) (SQLE)
   H+ + NADH + O2 + squalene → (S)-2,3-epoxysqualene + H2O + NAD+  (cytosol)
   Genes: WP_005229576.1